One subsystem of SRR9206245.asm1 (Gibbons-Lab/2021_microbiome_course_data), a genome-scale metabolic model of an organism or community that the file does not name: 4 reactions and 3 genes.
The model file names no subsystems; reactions are grouped by the subsystem or pathway that their identifiers have in BiGG, VMH, KEGG or MetaCyc, so a group may be only a fragment of its pathway.

reaction | equation | compartment | EC | gene rule | PMID
3  nucleotidase  guanosine 3  phosphate | Guanosine 3 phosphate + H2O <=> Guanosine + Phosphate | cytosol | 3.1.3.6 | k141_86_57 | -
Deoxycytidine kinase | ATP + Deoxycytidine => ADP + DCMP + H+ | cytosol | 2.7.1.145, 2.7.1.213, 2.7.1.74 | k141_10_10 | -
Phosphoribosylformylglycinamidine synthase | ATP + N2-Formyl-N1-(5-phospho-D-ribosyl)glycinamide + L-Glutamine + H2O => ADP + 2-(Formamido)-N1-(5-phospho-D-ribosyl)acetamidine + L-Glutamate + 2 H+ + Phosphate | cytosol | 6.3.5.3 | k141_94_13 | -
Uricase | 2 H2O + O2 + Urate => Allantoin + CO2 + Hydrogen peroxide | cytosol | 1.7.3.3 | - | -

Genes: k141_86_57, k141_10_10, k141_94_13

Subsystem: Nucleotides and nucleic acids